One subsystem of AGORA2 Lactobacillus acidipiscis DSM 15836, a genome-scale metabolic model of Lactobacillus acidipiscis DSM 15836, version 2.01: 8 reactions and 11 genes.
Reactions are grouped by the subsystem they have in other AGORA2 strains.

1. Alanine Racemase, EC 5.1.1.1
   L-alanine <=> D-alanine  (cytoplasm)
   Genes: FC65_RS09965

2. D-alanine--D-alanine ligase (EC 6.3.2.4)
   2 D-alanine + ATP => ADP + D-Alanyl-D-alanine + H+ + phosphate  (cytoplasm)

3. Argininosuccinate Lyase, EC 4.3.2.1
   N(omega)-(L-Arginino)succinate <=> L-arginine + Fumarate  (cytoplasm)
   Genes: FC65_RS05535

4. Argininosuccinate Synthase, EC 6.3.4.5
   L-aspartate + ATP + L-citrulline => AMP + N(omega)-(L-Arginino)succinate + H+ + Diphosphate  (cytoplasm)
   Genes: FC65_RS05540

5. Asparagine Synthase (Glutamine-Hydrolysing), EC 6.3.5.4
   L-aspartate + ATP + L-glutamine + H2O => AMP + L-asparagine + L-glutamate + H+ + Diphosphate  (cytoplasm)
   Genes: FC65_RS09455

6. L-Asparagine Amidohydrolase / Cyanoamino Acid Metabolism / Nitrogen Metabolism Ec:3.5.1.1 Ec:3.5.1.38
   L-asparagine + H2O => L-aspartate + Ammonium  (cytoplasm)
   Genes: FC65_RS10750

7. asparagine synthetase, EC 6.3.1.1
   L-aspartate + ATP + Ammonium => AMP + L-asparagine + H+ + Diphosphate  (cytoplasm)
   Genes: FC65_RS06450

8. Aspartate Transaminase, EC 2.6.1.1
   2-Oxoglutarate + L-aspartate <=> L-glutamate + Oxaloacetate  (cytoplasm)
   Genes: FC65_RS03645 or FC65_RS00565 or FC65_RS09235 or FC65_RS03830 or FC65_RS01205

Subsystem: Alanine and aspartate metabolism